Organism: Escherichia coli ED1a
Category: Metabolic
Propagated by homology from PW001019

Description:
Fatty acid oxidation is also known as beta-oxidation. Fatty acids are an important energy source because they are anhydrous and can be reduced. Fatty acids are good sources of energy as they yield more energy than carbohydrates. The fatty acid oxidation pathway degrades fatty acids into acetyl-CoA under anaerobic and aerobic conditions. Enzymes of this pathway can process short and long chain fatty acids. The first step in the pathway is the conversion of acyl-CoA to enoyl-CoA. The pathway continues in a cycle, each turn removing two carbon atoms from the input acyl-CoA to produce acetyl-CoA. Each turn also produces NADH.

Pathway: Fatty Acid Oxidation (Hexanoate) (PW385330)